bsubtilis (hollowjellyfish0405/GEM-Analysis-gapseq-AlphaGEM-Zebrafish): adenosine nucleotides degradation I
Organism: an organism or community that the file does not name
19 reactions and 4 genes.

1. Adenosine 5'-monophosphate phosphohydrolase, EC 3.1.3.5
   H2O + AMP → Phosphate + Adenosine  (cytosol)
   Genes: sp_O34313_O34313

2. Cytidine-5'-monophosphate phosphohydrolase, EC 3.1.3.5
   H2O + CMP → Phosphate + Cytidine  (cytosol)
   Genes: sp_O34313_O34313

3. Uridine 5'-monophosphate phosphohydrolase, EC 3.1.3.5
   H2O + UMP → Phosphate + Uridine  (cytosol)
   Genes: sp_O34313_O34313

4. Inosine 5'-monophosphate phosphohydrolase, EC 3.1.3.5
   H2O + IMP → Phosphate + Inosine  (cytosol)
   Genes: sp_O34313_O34313

5. IMP:NAD+ oxidoreductase, EC 1.1.1.205, 1.2.1.14
   H2O + NAD + IMP ⇌ H+ + NADH + XMP  (cytosol)
   Genes: sp_P21879_P21879

6. Xanthosine 5'-phosphate phosphohydrolase, EC 3.1.3.5
   H2O + XMP → Phosphate + Xanthosine  (cytosol)
   Genes: sp_O34313_O34313

7. Guanosine 5'-monophosphate phosphohydrolase, EC 3.1.3.5
   H2O + GMP → Phosphate + Guanosine  (cytosol)
   Genes: sp_O34313_O34313

8. Thymidylate 5'-phosphohydrolase, EC 3.1.3.5
   H2O + dTMP → Phosphate + Thymidine  (cytosol)
   Genes: sp_O34313_O34313

9. 2'-Deoxycytidine 5'-monophosphate phosphohydrolase, EC 3.1.3.5
   H2O + dCMP → Phosphate + Deoxycytidine  (cytosol)
   Genes: sp_O34313_O34313

10. hypoxanthine:NAD+ oxidoreductase, EC 1.17.1.4, 1.1.1.204
   H2O + NAD + HYXN ⇌ H+ + NADH + XAN  (cytosol)
   Genes: sp_O32144_O32144 and sp_O32147_O32147

11. xanthine:NAD+ oxidoreductase, EC 1.17.1.4, 1.1.1.204
   H2O + NAD + XAN ⇌ H+ + NADH + Urate  (cytosol)
   Genes: sp_O32144_O32144 and sp_O32147_O32147

12. 2'-Deoxyguanosine 5'-monophosphate phosphohydrolase, EC 3.1.3.5
   H2O + dGMP → Phosphate + Deoxyguanosine  (cytosol)
   Genes: sp_O34313_O34313

13. 2'-Deoxyadenosine 5'-monophosphate phosphohydrolase, EC 3.1.3.5
   H2O + dAMP → Phosphate + Deoxyadenosine  (cytosol)
   Genes: sp_O34313_O34313

14. 2'-Deoxyuridine 5'-monophosphate phosphohydrolase, EC 3.1.3.5
   H2O + dUMP → Phosphate + Deoxyuridine  (cytosol)
   Genes: sp_O34313_O34313

15. Nicotinamide ribonucleotide phosphohydrolase, EC 3.1.3.5
   H2O + Nicotinamide ribonucleotide → Phosphate + N-Ribosylnicotinamide  (cytosol)
   Genes: sp_O34313_O34313

16. Nicotinate D-ribonucleotide phosphohydrolase, EC 3.1.3.5
   H2O + Nicotinate ribonucleotide → Phosphate + Nicotinate D-ribonucleoside  (cytosol)
   Genes: sp_O34313_O34313

17. 5'-ribonucleotide phosphohydrolase, EC 3.1.3.5
   H2O + 5'-Ribonucleotide → Phosphate + H+ + Ribonucleoside  (cytosol)
   Genes: sp_O34313_O34313

18. 5'-nucleotidase (dIMP), EC 3.1.3.5
   H2O + dIMP → Phosphate + Deoxyinosine  (cytosol)
   Genes: sp_O34313_O34313

19. 6-thioinosine 5'-monophosphate:NAD+ oxidoreductase, EC 1.1.1.205, 1.2.1.14
   H2O + NAD + 6-Thioinosine 5'-monophosphate ⇌ H+ + NADH + 6-Thioxanthine 5'-monophosphate  (cytosol)
   Genes: sp_P21879_P21879

Genes: sp_O34313_O34313, sp_P21879_P21879, sp_O32144_O32144, sp_O32147_O32147